# Cardiolipin Biosynthesis CL(i-14:0/a-13:0/a-15:0/i-18:0) (SMP0060878, PW061828)

Organism: Homo sapiens
Category: Disease

## Summary
Cardiolipin (CL) is an important component of the inner mitochondrial membrane where it constitutes about 20% of the total lipid composition. It is essential for the optimal function of numerous enzymes that are involved in mitochondrial energy metabolism. (Wikipedia) Cardiolipin biosynthesis occurs mainly in the mitochondria, but there also exists an alternative synthesis route for CDP-diacylglycerol that takes place in the endoplasmic reticulum. This second route may supplement this pathway. All membrane-localized enzymes are coloured dark green in the image. First, dihydroxyacetone phosphate (or glycerone phosphate) from glycolysis is used by the cytosolic enzyme glycerol-3-phosphate dehydrogenase [NAD(+)] to synthesize sn-glycerol 3-phosphate. Second, the mitochondrial outer membrane enzyme glycerol-3-phosphate acyltransferase esterifies an acyl-group to the sn-1 position of sn-glycerol 3-phosphate to form 1-acyl-sn-glycerol 3-phosphate (lysophosphatidic acid or LPA). Third, the enzyme 1-acyl-sn-glycerol-3-phosphate acyltransferase converts LPA into phosphatidic acid (PA or 1,2-diacyl-sn-glycerol 3-phosphate) by esterifying an acyl-group to the sn-2 position of the glycerol backbone. PA is then transferred to the inner mitochondrial membrane to continue cardiolipin synthesis. Fourth, magnesium-dependent phosphatidate cytidylyltransferase catalyzes the conversion of PA into CDP-diacylglycerol. Fifth, CDP-diacylglycerol--glycerol-3-phosphate 3-phosphatidyltransferase synthesizes phosphatidylglycerophosphate (PGP). Sixth, phosphatidylglycerophosphatase and protein-tyrosine phosphatase dephosphorylates PGP to form phosphatidylglycerol (PG). Last, cardiolipin synthase catalyzes the synthesis of cardiolipin by transferring a phosphatidyl group from a second CDP-diacylglycerol to PG. It requires a divalent metal cation cofactor. Newly synthesized cardiolipins undergo remodeling, a process carried out by the enzyme tafazzin. A mutated tafazzin gene disrupts this post-synthetic remodeling and causes Barth syndrome (BTHS), an X-linked human disease (PMID: 16973164). BTHS patients seem to lack acyl specificity and consequently, many potential cardiolipin species can exist (PMID: 16226238).

## Proteins
Phosphatidate cytidylyltransferase 2 (CDS2, O95674); Cardiolipin synthase (CRLS1, Q9UJA2); CDP-diacylglycerol--glycerol-3-phosphate 3-phosphatidyltransferase, mitochondrial (PGS1, Q32NB8); Glycerol-3-phosphate acyltransferase 1, mitochondrial (GPAM, Q9HCL2); Glycerol-3-phosphate dehydrogenase [NAD(+)], cytoplasmic (GPD1, P21695); Phosphatidylglycerophosphatase and protein-tyrosine phosphatase 1 (PTPMT1, Q8WUK0); 1-acyl-sn-glycerol-3-phosphate acyltransferase epsilon (AGPAT5, Q9NUQ2)

## Metabolites
Anteisotridecanoyl-CoA; CDP-DG(a-15:0/i-18:0); CDP-DG(i-14:0/a-13:0); CL(i-14:0/a-13:0/a-15:0/i-18:0); Coenzyme A; Cytidine monophosphate; Cytidine triphosphate; Dihydroxyacetone phosphate; Glycerol 3-phosphate; Hydrogen Ion; Isotetradecanoyl-CoA; LPA(i-14:0/0:0); NAD; NADH; PA(i-14:0/a-13:0); PG(i-14:0/a-13:0); PGP(i-14:0/a-13:0); Phosphate; Pyrophosphate; Water

## Steps
1. NADH + Dihydroxyacetone phosphate + Hydrogen Ion => NAD + Glycerol 3-phosphate; enzyme: Glycerol-3-phosphate dehydrogenase [NAD(+)], cytoplasmic (GPD1)
2. Isotetradecanoyl-CoA + Glycerol 3-phosphate => Coenzyme A + LPA(i-14:0/0:0); enzyme: Glycerol-3-phosphate acyltransferase 1, mitochondrial (GPAM)
3. LPA(i-14:0/0:0) + Anteisotridecanoyl-CoA => Coenzyme A + PA(i-14:0/a-13:0); enzyme: 1-acyl-sn-glycerol-3-phosphate acyltransferase epsilon (AGPAT5)
4. Cytidine triphosphate + PA(i-14:0/a-13:0) => CDP-DG(i-14:0/a-13:0) + Pyrophosphate; enzyme: Phosphatidate cytidylyltransferase 2 (CDS2); EC 2.7.7.41
5. CDP-DG(i-14:0/a-13:0) + Glycerol 3-phosphate => Cytidine monophosphate + PGP(i-14:0/a-13:0); enzyme: CDP-diacylglycerol--glycerol-3-phosphate 3-phosphatidyltransferase, mitochondrial (PGS1); EC 2.7.8.5
6. Water + PGP(i-14:0/a-13:0) => PG(i-14:0/a-13:0) + Phosphate; enzyme: Phosphatidylglycerophosphatase and protein-tyrosine phosphatase 1 (PTPMT1)
7. PG(i-14:0/a-13:0) + CDP-DG(a-15:0/i-18:0) => Cytidine monophosphate + CL(i-14:0/a-13:0/a-15:0/i-18:0); enzyme: Cardiolipin synthase (CRLS1)

## Linked pathways
Glycolysis via Dihydroxyacetone phosphate

## References
PMID 16678169, PMID 21173190, PMID 22409430, PMID 18238778, PMID 16460752, PMID 24549054, PMID 7772607, PMID 14702039, PMID 17974005